Nicotinate and nicotinamide metabolism in Ligilactobacillus salivarius NIAS840
Subsystem of Lactobacillus salivarius NIAS840 (Tjmoutinho/Lactobacillus), a genome-scale metabolic model of Ligilactobacillus salivarius NIAS840. It holds 8 reactions and 7 genes.
The model file names no subsystems; reactions are grouped by the subsystem or pathway that their identifiers have in BiGG, VMH, KEGG or MetaCyc, so a group may be only a fragment of its pathway.

reaction | equation | compartment | EC | gene rule | PMID
Nicotinamide amidohydrolase | H2O + Nicotinamide → NH3 + Niacin | cytosol | 3.5.1.19, 3.5.1.4 | 1029822_._3_._peg_._481 | -
Nicotinate D-ribonucleotide:diphosphate phosphoribosyltransferase | PPi + Nicotinate ribonucleotide ⇌ PRPP + Niacin | cytosol | 2.4.2.11 | 1029822_._3_._peg_._1434 | -
Nicotinate-nucleotide:pyrophosphate phosphoribosyltransferase (carboxylating) | H+ + PRPP + Quinolinate → CO2 + PPi + Nicotinate ribonucleotide | cytosol | 2.4.2.19 | 1029822_._3_._peg_._291 | -
ATP:nicotinamide-nucleotide adenylyltransferase | ATP + Nicotinate ribonucleotide ⇌ PPi + Deamido-NAD | cytosol | 2.7.7.1, 2.7.7.18 | 1029822_._3_._peg_._905 or 1029822_._3_._peg_._905 | -
deamido-NAD+:ammonia ligase (AMP-forming) | ATP + NH3 + Deamido-NAD → NAD + PPi + AMP + 2 H+ | cytosol | 6.3.1.5, 6.3.5.1 | 1029822_._3_._peg_._1435 | -
ATP:N-ribosylnicotinamide 5'-phosphotransferase | ATP + N-Ribosylnicotinamide ⇌ ADP + H+ + Nicotinamide ribonucleotide | cytosol | 2.7.1.22 | 1029822_._3_._peg_._976 | -
ATP:nicotinamide-nucleotide adenylyltransferase | ATP + Nicotinamide ribonucleotide ⇌ NAD + PPi | cytosol | 2.7.7.1, 2.7.7.18 | 1029822_._3_._peg_._905 | -
ATP:NAD+ 2'-phosphotransferase | ATP + NAD ⇌ NADP + ADP + H+ | cytosol | 2.7.1.23 | 1029822_._3_._peg_._286 | -

Genes: 1029822_._3_._peg_._291, 1029822_._3_._peg_._481, 1029822_._3_._peg_._905, 1029822_._3_._peg_._1434, 1029822_._3_._peg_._976, 1029822_._3_._peg_._286, 1029822_._3_._peg_._1435